# RNA polymerase - Wolbachia endosymbiont of Drosophila simulans wHa
KEGG pathway wen03020
Organism: Wolbachia endosymbiont of Drosophila simulans wHa (Prokaryotes > Bacteria > Alphaproteobacteria > Wolbachia)
The steps and any description are KEGG's general ones. This genome's genes are matched to them by orthology.
Class: Genetic Information Processing > Transcription

[Genes]
- rpoBC (wHa_00210): Bifunctional DNA-directed RNA polymerase subunit beta-beta' [K13797; EC 2.7.7.6]
- rpoA (wHa_05560): DNA-directed RNA polymerase subunit alpha [K03040; EC 2.7.7.6]
- rpoZ (wHa_10860): DNA-directed RNA polymerase subunit omega [K03060; EC 2.7.7.6]
